A KEGG organism pathway
Organism: Nostoc flagelliforme (Prokaryotes > Bacteria > Cyanobacteriota > Nostoc) (part 1 of 3)
Derived from the reference map by orthology, which does not show that the pathway is active here.

Reaction sequence 1:
1. Phytyl diphosphate + Homogentisate <=> 2-Methyl-6-phytylquinol. Phytyl diphosphate + Homogentisate <=> 2-Methyl-6-phytylquinol + Diphosphate + CO2 (R07500, EC 2.5.1.115). Catalysed by homogentisate phytyltransferase / homogentisate geranylgeranyltransferase: COO91_06216.
2. 2-Methyl-6-phytylquinol <=> 2,3-Dimethyl-5-phytylquinol. 2-Methyl-6-phytylquinol + S-Adenosyl-L-methionine <=> 2,3-Dimethyl-5-phytylquinol + S-Adenosyl-L-homocysteine (R07501, EC 2.1.1.295). Catalysed by MPBQ/MSBQ methyltransferase: COO91_01274, COO91_04730.
3. 2,3-Dimethyl-5-phytylquinol <=> gamma-Tocopherol (R07502, EC 5.5.1.24). Catalysed by tocopherol cyclase: COO91_05004.
4. gamma-Tocopherol <=> alpha-Tocopherol. S-Adenosyl-L-methionine + gamma-Tocopherol <=> S-Adenosyl-L-homocysteine + alpha-Tocopherol (R07236, EC 2.1.1.95). Catalysed by tocopherol O-methyltransferase: COO91_06862.
5. From the product of step 1: 2-Methyl-6-phytylquinol <=> delta-Tocopherol (R07503, EC 5.5.1.24). Catalysed by tocopherol cyclase: COO91_05004.
6. delta-Tocopherol <=> beta-Tocopherol. delta-Tocopherol + S-Adenosyl-L-methionine <=> beta-Tocopherol + S-Adenosyl-L-homocysteine (R07504, EC 2.1.1.95). Catalysed by tocopherol O-methyltransferase: COO91_06862.
7. From the substrate of step 1: Geranylgeranyl diphosphate + Homogentisate <=> 6-Geranylgeranyl-2-methylbenzene-1,4-diol. Geranylgeranyl diphosphate + Homogentisate <=> Diphosphate + 6-Geranylgeranyl-2-methylbenzene-1,4-diol + CO2 (R10708, EC 2.5.1.116). Catalysed by homogentisate phytyltransferase / homogentisate geranylgeranyltransferase: COO91_06216.
8. 6-Geranylgeranyl-2-methylbenzene-1,4-diol <=> 6-Geranylgeranyl-2,3-dimethylbenzene-1,4-diol. S-Adenosyl-L-methionine + 6-Geranylgeranyl-2-methylbenzene-1,4-diol <=> S-Adenosyl-L-homocysteine + 6-Geranylgeranyl-2,3-dimethylbenzene-1,4-diol (R10710, EC 2.1.1.295). Catalysed by MPBQ/MSBQ methyltransferase: COO91_01274, COO91_04730.
9. 6-Geranylgeranyl-2,3-dimethylbenzene-1,4-diol <=> gamma-Tocotrienol. gamma-Tocotrienol <=> 6-Geranylgeranyl-2,3-dimethylbenzene-1,4-diol (R10624, EC 5.5.1.24). Catalysed by tocopherol cyclase: COO91_05004.
10. gamma-Tocotrienol <=> alpha-Tocotrienol. S-Adenosyl-L-methionine + gamma-Tocotrienol <=> S-Adenosyl-L-homocysteine + alpha-Tocotrienol (R10491, EC 2.1.1.95). Catalysed by tocopherol O-methyltransferase: COO91_06862.
11. From the product of step 7: 6-Geranylgeranyl-2-methylbenzene-1,4-diol <=> delta-Tocotrienol. delta-Tocotrienol <=> 6-Geranylgeranyl-2-methylbenzene-1,4-diol (R10623, EC 5.5.1.24). Catalysed by tocopherol cyclase: COO91_05004.
12. delta-Tocotrienol <=> beta-Tocotrienol. S-Adenosyl-L-methionine + delta-Tocotrienol <=> S-Adenosyl-L-homocysteine + beta-Tocotrienol (R10492, EC 2.1.1.95). Catalysed by tocopherol O-methyltransferase: COO91_06862.

Reaction sequence 2 (genes listed for only part of it):
1. Geranylgeranyl diphosphate <=> Prephytoene diphosphate. 2 Geranylgeranyl diphosphate <=> Diphosphate + Prephytoene diphosphate (R02065, EC 2.5.1.32). Catalysed by 15-cis-phytoene synthase: COO91_04678.
2. Prephytoene diphosphate <=> 15-cis-Phytoene. Prephytoene diphosphate <=> Diphosphate + 15-cis-Phytoene (R04218, EC 2.5.1.32). Catalysed by 15-cis-phytoene synthase: COO91_04678.
3. 15-cis-Phytoene <=> 15,9'-dicis-Phytofluene. 15-cis-Phytoene + Plastoquinone <=> 15,9'-dicis-Phytofluene + Plastoquinol (R09653, EC 1.3.5.5). Catalysed by 15-cis-phytoene desaturase: COO91_04679.
4. 15,9'-dicis-Phytofluene <=> 9,15,9'-tricis-zeta-Carotene. 15,9'-dicis-Phytofluene + Plastoquinone <=> 9,15,9'-tricis-zeta-Carotene + Plastoquinol (R09654, EC 1.3.5.5). Catalysed by 15-cis-phytoene desaturase: COO91_04679.
5. 9,15,9'-tricis-zeta-Carotene <=> 9,9'-dicis-zeta-Carotene (R09655, EC 5.2.1.12). Catalysed by zeta-carotene isomerase: COO91_07443.
6. 9,9'-dicis-zeta-Carotene <=> 7,9,9'-tricis-Neurosporene. 9,9'-dicis-zeta-Carotene + Quinone <=> 7,9,9'-tricis-Neurosporene + Hydroquinone (R09656, EC 1.3.5.6). Catalysed by zeta-carotene desaturase: COO91_05714.
7. 7,9,9'-tricis-Neurosporene <=> 7,9,7',9'-tetracis-Lycopene. 7,9,9'-tricis-Neurosporene + Quinone <=> 7,9,7',9'-tetracis-Lycopene + Hydroquinone (R09658, EC 1.3.5.6). Catalysed by zeta-carotene desaturase: COO91_05714.
8. 7,9,7',9'-tetracis-Lycopene <=> Lycopene (R07512, EC 5.2.1.13). Catalysed by prolycopene isomerase: COO91_04720.
9. From the product of step 2: 15-cis-Phytoene <=> all-trans-Phytofluene. Reaction R09692. No gene is listed for this step.
10. all-trans-Phytofluene <=> all-trans-zeta-Carotene. all-trans-Phytofluene + Acceptor <=> all-trans-zeta-Carotene + Reduced acceptor (R04787, EC 1.3.5.5). Catalysed by 15-cis-phytoene desaturase: COO91_04679.
11. all-trans-zeta-Carotene <=> all-trans-Neurosporene. all-trans-zeta-Carotene + Reduced acceptor + Oxygen <=> all-trans-Neurosporene + 2 H2O + Acceptor (R04798, EC 1.3.5.6). Catalysed by zeta-carotene desaturase: COO91_05714.
12. all-trans-Neurosporene <=> Lycopene. all-trans-Neurosporene + Reduced acceptor + Oxygen <=> Lycopene + Acceptor + 2 H2O (R04800, EC 1.3.5.6). Catalysed by zeta-carotene desaturase: COO91_05714.

Reaction sequence 3:
1. L-Glutamate <=> L-Glutamyl-tRNA(Glu). tRNA(Glu) + L-Glutamate + ATP <=> L-Glutamyl-tRNA(Glu) + Diphosphate + AMP (R05578, EC 6.1.1.17). Catalysed by glutamyl-tRNA synthetase: COO91_03539.
2. L-Glutamyl-tRNA(Glu) <=> (S)-4-Amino-5-oxopentanoate. L-Glutamyl-tRNA(Glu) + NADPH + H+ <=> (S)-4-Amino-5-oxopentanoate + tRNA(Glu) + NADP+ (R04109, EC 1.2.1.70). Catalysed by glutamyl-tRNA reductase: COO91_04475, COO91_11136.
3. (S)-4-Amino-5-oxopentanoate <=> 5-Aminolevulinate. 5-Aminolevulinate <=> (S)-4-Amino-5-oxopentanoate (R02272, EC 5.4.3.8). Catalysed by glutamate-1-semialdehyde 2,1-aminomutase: COO91_04214, COO91_07670.
4. 5-Aminolevulinate <=> Porphobilinogen. 2 5-Aminolevulinate <=> Porphobilinogen + 2 H2O (R00036, EC 4.2.1.24). Catalysed by porphobilinogen synthase: COO91_04568.
5. Porphobilinogen <=> Hydroxymethylbilane. 4 Porphobilinogen + H2O <=> Hydroxymethylbilane + 4 Ammonia (R00084, EC 2.5.1.61). Catalysed by hydroxymethylbilane synthase: COO91_04621, COO91_11140.
6. Hydroxymethylbilane <=> Uroporphyrinogen III. Hydroxymethylbilane <=> Uroporphyrinogen III + H2O (R03165, EC 4.2.1.75). Catalysed by uroporphyrinogen-III synthase: COO91_00442; uroporphyrinogen III methyltransferase / synthase: COO91_06225.
7. Uroporphyrinogen III <=> Coproporphyrinogen III. Uroporphyrinogen III <=> Coproporphyrinogen III + 4 CO2 (R03197, EC 4.1.1.37). Catalysed by uroporphyrinogen decarboxylase: COO91_06340, COO91_11139.
8. Coproporphyrinogen III <=> Protoporphyrinogen IX. Coproporphyrinogen III + Oxygen <=> Protoporphyrinogen IX + 2 CO2 + 2 H2O (R03220, EC 1.3.3.3). Catalysed by coproporphyrinogen III oxidase: COO91_02674, COO91_11142. Alternatively: Coproporphyrinogen III + 2 S-Adenosyl-L-methionine <=> Protoporphyrinogen IX + 2 CO2 + 2 L-Methionine + 2 5'-Deoxyadenosine (R06895, EC 1.3.98.3). Catalysed by oxygen-independent coproporphyrinogen III oxidase: COO91_03119.
9. Protoporphyrinogen IX => Protoporphyrin. Protoporphyrinogen IX + 3 Acceptor <=> Protoporphyrin + 3 Reduced acceptor (R12605, EC 1.3.99.-). Catalysed by protoporphyrinogen IX oxidase: COO91_05858.
10. Protoporphyrin <=> Heme. Protoporphyrin + Fe2+ <=> Heme + 2 H+ (R00310, EC 4.98.1.1). Catalysed by protoporphyrin/coproporphyrin ferrochelatase: COO91_03164, COO91_03493.

Reaction sequence 4 (genes listed for only part of it):
1. Chorismate <=> Isochorismate (R01717, EC 5.4.4.2). Catalysed by menaquinone-specific isochorismate synthase: COO91_09026.
2. Isochorismate <=> 2-Succinyl-5-enolpyruvyl-6-hydroxy-3-cyclohexene-1-carboxylate. Isochorismate + 2-Oxoglutarate <=> 2-Succinyl-5-enolpyruvyl-6-hydroxy-3-cyclohexene-1-carboxylate + CO2 (R08165, EC 2.2.1.9). Catalysed by 2-succinyl-5-enolpyruvyl-6-hydroxy-3-cyclohexene-1-carboxylate synthase: COO91_04404.
3. 2-Succinyl-5-enolpyruvyl-6-hydroxy-3-cyclohexene-1-carboxylate <=> (1R,6R)-6-Hydroxy-2-succinylcyclohexa-2,4-diene-1-carboxylate. 2-Succinyl-5-enolpyruvyl-6-hydroxy-3-cyclohexene-1-carboxylate <=> (1R,6R)-6-Hydroxy-2-succinylcyclohexa-2,4-diene-1-carboxylate + Pyruvate (R08166, EC 4.2.99.20). Catalysed by 2-succinyl-6-hydroxy-2,4-cyclohexadiene-1-carboxylate synthase: COO91_04925.
4. (1R,6R)-6-Hydroxy-2-succinylcyclohexa-2,4-diene-1-carboxylate <=> 2-Succinylbenzoate. 2-Succinylbenzoate + H2O <=> (1R,6R)-6-Hydroxy-2-succinylcyclohexa-2,4-diene-1-carboxylate (R04031, EC 4.2.1.113). Catalysed by o-succinylbenzoate synthase: COO91_09024.
5. 2-Succinylbenzoate <=> 2-Succinylbenzoyl-CoA. ATP + 2-Succinylbenzoate + CoA <=> AMP + Diphosphate + 2-Succinylbenzoyl-CoA (R04030, EC 6.2.1.26). Catalysed by o-succinylbenzoate---CoA ligase: COO91_09023.
6. 2-Succinylbenzoyl-CoA <=> 1,4-Dihydroxy-2-naphthoyl-CoA. 2-Succinylbenzoyl-CoA <=> 1,4-Dihydroxy-2-naphthoyl-CoA + H2O (R07263, EC 4.1.3.36). Catalysed by naphthoate synthase: COO91_04410.
7. 1,4-Dihydroxy-2-naphthoyl-CoA <=> 1,4-Dihydroxy-2-naphthoate. 1,4-Dihydroxy-2-naphthoyl-CoA + H2O <=> 1,4-Dihydroxy-2-naphthoate + CoA (R07262, EC 3.1.2.28). Catalysed by 1,4-dihydroxy-2-naphthoyl-CoA hydrolase: COO91_09022.
8. 1,4-Dihydroxy-2-naphthoate => 2-Carboxy-1,4-naphthoquinone. Reaction R12254. No gene is listed for this step.
9. 2-Carboxy-1,4-naphthoquinone + Phytyl diphosphate <=> 2-Phytyl-1,4-naphthoquinone. Phytyl diphosphate + 2-Carboxy-1,4-naphthoquinone <=> 2-Phytyl-1,4-naphthoquinone + Diphosphate + CO2 (R12255, EC 2.5.1.130). Catalysed by 2-carboxy-1,4-naphthoquinone phytyltransferase: COO91_09025.
10. 2-Phytyl-1,4-naphthoquinone <=> Demethylphylloquinol. 2-Phytyl-1,4-naphthoquinone + NADPH + H+ <=> Demethylphylloquinol + NADP+ (R11061, EC 1.6.5.12). Catalysed by demethylphylloquinone reductase: COO91_00248.
11. Demethylphylloquinol <=> Phylloquinol. Demethylphylloquinol + S-Adenosyl-L-methionine <=> Phylloquinol + S-Adenosyl-L-homocysteine (R04994, EC 2.1.1.329). Catalysed by demethylphylloquinol methyltransferase: COO91_03075.

Reaction sequence 5:
1. D-Glyceraldehyde 3-phosphate + Pyruvate <=> 1-Deoxy-D-xylulose 5-phosphate. Pyruvate + D-Glyceraldehyde 3-phosphate <=> 1-Deoxy-D-xylulose 5-phosphate + CO2 (R05636, EC 2.2.1.7). Catalysed by 1-deoxy-D-xylulose-5-phosphate synthase: COO91_01266, COO91_02464.
2. 1-Deoxy-D-xylulose 5-phosphate <=> 2-C-Methyl-D-erythritol 4-phosphate. 2-C-Methyl-D-erythritol 4-phosphate + NADP+ <=> 1-Deoxy-D-xylulose 5-phosphate + NADPH + H+ (R05688, EC 1.1.1.267). Catalysed by 1-deoxy-D-xylulose-5-phosphate reductoisomerase: COO91_01278, COO91_02911.
3. 2-C-Methyl-D-erythritol 4-phosphate <=> 4-(Cytidine 5'-diphospho)-2-C-methyl-D-erythritol. 2-C-Methyl-D-erythritol 4-phosphate + CTP <=> 4-(Cytidine 5'-diphospho)-2-C-methyl-D-erythritol + Diphosphate (R05633, EC 2.7.7.60). Catalysed by 2-C-methyl-D-erythritol 4-phosphate cytidylyltransferase: COO91_01292, COO91_08978.
4. 4-(Cytidine 5'-diphospho)-2-C-methyl-D-erythritol <=> 2-Phospho-4-(cytidine 5'-diphospho)-2-C-methyl-D-erythritol. 4-(Cytidine 5'-diphospho)-2-C-methyl-D-erythritol + ATP <=> 2-Phospho-4-(cytidine 5'-diphospho)-2-C-methyl-D-erythritol + ADP (R05634, EC 2.7.1.148). Catalysed by 4-diphosphocytidyl-2-C-methyl-D-erythritol kinase: COO91_01276, COO91_03720.
5. 2-Phospho-4-(cytidine 5'-diphospho)-2-C-methyl-D-erythritol <=> 2-C-Methyl-D-erythritol 2,4-cyclodiphosphate. 2-Phospho-4-(cytidine 5'-diphospho)-2-C-methyl-D-erythritol <=> 2-C-Methyl-D-erythritol 2,4-cyclodiphosphate + CMP (R05637, EC 4.6.1.12). Catalysed by 2-C-methyl-D-erythritol 2,4-cyclodiphosphate synthase: COO91_01291, COO91_02768.
6. 2-C-Methyl-D-erythritol 2,4-cyclodiphosphate <=> 1-Hydroxy-2-methyl-2-butenyl 4-diphosphate. 2-C-Methyl-D-erythritol 2,4-cyclodiphosphate + 2 Reduced ferredoxin <=> 1-Hydroxy-2-methyl-2-butenyl 4-diphosphate + H2O + 2 Oxidized ferredoxin (R08689, EC 1.17.7.1). Catalysed by (E)-4-hydroxy-3-methylbut-2-enyl-diphosphate synthase: COO91_01267, COO91_08968. Alternatively: 1-Hydroxy-2-methyl-2-butenyl 4-diphosphate + H2O + Oxidized flavodoxin <=> 2-C-Methyl-D-erythritol 2,4-cyclodiphosphate + Reduced flavodoxin (R10859, EC 1.17.7.3). Catalysed by (E)-4-hydroxy-3-methylbut-2-enyl-diphosphate synthase: COO91_01267, COO91_08968.
7. 1-Hydroxy-2-methyl-2-butenyl 4-diphosphate <=> Isopentenyl diphosphate. 1-Hydroxy-2-methyl-2-butenyl 4-diphosphate + 2 Reduced ferredoxin + 2 H+ <=> Isopentenyl diphosphate + 2 Oxidized ferredoxin + H2O (R05884, EC 1.17.7.4). Catalysed by 4-hydroxy-3-methylbut-2-en-1-yl diphosphate reductase: COO91_01273, COO91_07177.
8. Isopentenyl diphosphate <=> Dimethylallyl diphosphate (R01123, EC 5.3.3.2). Catalysed by isopentenyl-diphosphate Delta-isomerase: COO91_06952.

Reaction sequence 6:
1. L-Aspartate <=> 4-Phospho-L-aspartate. ATP + L-Aspartate <=> ADP + 4-Phospho-L-aspartate (R00480, EC 2.7.2.4). Catalysed by aspartate kinase: COO91_03136.
2. 4-Phospho-L-aspartate <=> L-Aspartate 4-semialdehyde. L-Aspartate 4-semialdehyde + Orthophosphate + NADP+ <=> 4-Phospho-L-aspartate + NADPH + H+ (R02291, EC 1.2.1.11). Catalysed by aspartate-semialdehyde dehydrogenase: COO91_02361.
3. L-Aspartate 4-semialdehyde <=> (2S,4S)-4-Hydroxy-2,3,4,5-tetrahydrodipicolinate. L-Aspartate 4-semialdehyde + Pyruvate <=> (2S,4S)-4-Hydroxy-2,3,4,5-tetrahydrodipicolinate + H2O (R10147, EC 4.3.3.7). Catalysed by 4-hydroxy-tetrahydrodipicolinate synthase: COO91_02360.
4. (2S,4S)-4-Hydroxy-2,3,4,5-tetrahydrodipicolinate <=> 2,3,4,5-Tetrahydrodipicolinate. 2,3,4,5-Tetrahydrodipicolinate + NAD+ + H2O <=> (2S,4S)-4-Hydroxy-2,3,4,5-tetrahydrodipicolinate + NADH + H+ (R04198, EC 1.17.1.8). Catalysed by 4-hydroxy-tetrahydrodipicolinate reductase: COO91_03597. Alternatively: 2,3,4,5-Tetrahydrodipicolinate + NADP+ + H2O <=> (2S,4S)-4-Hydroxy-2,3,4,5-tetrahydrodipicolinate + NADPH + H+ (R04199, EC 1.17.1.8). Catalysed by 4-hydroxy-tetrahydrodipicolinate reductase: COO91_03597.
5. 2,3,4,5-Tetrahydrodipicolinate <=> LL-2,6-Diaminoheptanedioate. LL-2,6-Diaminoheptanedioate + 2-Oxoglutarate <=> 2,3,4,5-Tetrahydrodipicolinate + L-Glutamate + H2O (R07613, EC 2.6.1.83). Catalysed by LL-diaminopimelate aminotransferase: COO91_01586, COO91_05307.
6. LL-2,6-Diaminoheptanedioate <=> meso-2,6-Diaminoheptanedioate (R02735, EC 5.1.1.7). Catalysed by diaminopimelate epimerase: COO91_06783.
7. meso-2,6-Diaminoheptanedioate <=> L-Lysine. meso-2,6-Diaminoheptanedioate <=> L-Lysine + CO2 (R00451, EC 4.1.1.20). Catalysed by diaminopimelate decarboxylase: COO91_02925, COO91_08697.

Reaction sequence 7:
1. Chorismate <=> Anthranilate. Chorismate + Ammonia <=> Anthranilate + Pyruvate + H2O (R00985, EC 4.1.3.27). Catalysed by anthranilate synthase component I: COO91_01640; anthranilate synthase component II: COO91_03525; anthranilate synthase: COO91_00783. Alternatively: Chorismate + L-Glutamine <=> Anthranilate + Pyruvate + L-Glutamate (R00986, EC 4.1.3.27). Catalysed by anthranilate synthase component I: COO91_01640; anthranilate synthase component II: COO91_03525; anthranilate synthase: COO91_00783.
2. Anthranilate <=> N-(5-Phospho-D-ribosyl)anthranilate. N-(5-Phospho-D-ribosyl)anthranilate + Diphosphate <=> Anthranilate + 5-Phospho-alpha-D-ribose 1-diphosphate (R01073, EC 2.4.2.18). Catalysed by anthranilate phosphoribosyltransferase: COO91_00790.
3. N-(5-Phospho-D-ribosyl)anthranilate <=> 1-(2-Carboxyphenylamino)-1-deoxy-D-ribulose 5-phosphate (R03509, EC 5.3.1.24). Catalysed by phosphoribosylanthranilate isomerase: COO91_00337, COO91_03205.
4. 1-(2-Carboxyphenylamino)-1-deoxy-D-ribulose 5-phosphate <=> Indoleglycerol phosphate. 1-(2-Carboxyphenylamino)-1-deoxy-D-ribulose 5-phosphate <=> Indoleglycerol phosphate + CO2 + H2O (R03508, EC 4.1.1.48). Catalysed by indole-3-glycerol phosphate synthase: COO91_00784, COO91_06009.
5. Indoleglycerol phosphate <=> L-Tryptophan. L-Serine + Indoleglycerol phosphate <=> L-Tryptophan + D-Glyceraldehyde 3-phosphate + H2O (R02722, EC 4.2.1.20). Catalysed by tryptophan synthase alpha chain: COO91_00786, COO91_05142; tryptophan synthase beta chain: COO91_00788, COO91_06013.

Reaction sequence 8:
1. L-Aspartate <=> 4-Phospho-L-aspartate. Reaction R00480 (COO91_03136), as in step 1 of reaction sequence 6.
2. 4-Phospho-L-aspartate <=> L-Aspartate 4-semialdehyde. Reaction R02291 (COO91_02361), as in step 2 of reaction sequence 6.
3. L-Aspartate 4-semialdehyde <=> L-Homoserine. L-Homoserine + NAD+ <=> L-Aspartate 4-semialdehyde + NADH + H+ (R01773, EC 1.1.1.3). Catalysed by homoserine dehydrogenase: COO91_04659. Alternatively: L-Homoserine + NADP+ <=> L-Aspartate 4-semialdehyde + NADPH + H+ (R01775, EC 1.1.1.3). Catalysed by homoserine dehydrogenase: COO91_04659.
4. L-Homoserine <=> O-Phospho-L-homoserine. ATP + L-Homoserine <=> ADP + O-Phospho-L-homoserine (R01771, EC 2.7.1.39). Catalysed by homoserine kinase: COO91_03877.
5. O-Phospho-L-homoserine <=> L-Threonine. O-Phospho-L-homoserine + H2O <=> L-Threonine + Orthophosphate (R01466, EC 4.2.3.1). Catalysed by threonine synthase: COO91_01899, COO91_01909.

Reaction sequence 9:
1. D-Glucose 1-phosphate <=> ADP-glucose. ATP + D-Glucose 1-phosphate <=> Diphosphate + ADP-glucose (R00948, EC 2.7.7.27). Catalysed by glucose-1-phosphate adenylyltransferase: COO91_05063.
2. ADP-glucose <=> Amylose. ADP-glucose + Amylose <=> ADP + Amylose (R02421, EC 2.4.1.21). Catalysed by starch synthase: COO91_04620.
3. Amylose <=> Starch (R02110, EC 2.4.1.18). Catalysed by 1,4-alpha-glucan branching enzyme: COO91_00610, COO91_06200; 1,4-alpha-glucan branching enzyme: COO91_04984.
4. Starch <=> Maltodextrin. Starch + n H2O <=> (n+1) Maltodextrin (R11261, EC 3.2.1.68). Catalysed by isoamylase: COO91_00234.
5. Maltodextrin <=> 1-alpha-D-[(1->4)-alpha-D-Glucosyl](n-1)-alpha-D-glucopyranoside (R01824, EC 5.4.99.15). Catalysed by (1->4)-alpha-D-glucan 1-alpha-D-glucosylmutase: COO91_05847.
6. 1-alpha-D-[(1->4)-alpha-D-Glucosyl](n-1)-alpha-D-glucopyranoside <=> alpha,alpha-Trehalose. 1-alpha-D-[(1->4)-alpha-D-Glucosyl](n-1)-alpha-D-glucopyranoside + H2O <=> alpha,alpha-Trehalose + Maltodextrin (R11256, EC 3.2.1.141). Catalysed by maltooligosyltrehalose trehalohydrolase: COO91_05846.

Reaction sequence 10:
1. Ammonia <=> L-Glutamine. ATP + L-Glutamate + Ammonia <=> ADP + Orthophosphate + L-Glutamine (R00253, EC 6.3.1.2). Catalysed by glutamine synthetase: COO91_04046.
2. L-Glutamine <=> Carbamoyl phosphate. 2 ATP + L-Glutamine + HCO3- + H2O <=> 2 ADP + Orthophosphate + L-Glutamate + Carbamoyl phosphate (R00575, EC 6.3.5.5). Catalysed by carbamoyl-phosphate synthase large subunit: COO91_02736; carbamoyl-phosphate synthase small subunit: COO91_07142.
3. Carbamoyl phosphate <=> L-Citrulline. Carbamoyl phosphate + L-Ornithine <=> Orthophosphate + L-Citrulline (R01398, EC 2.1.3.3). Catalysed by ornithine carbamoyltransferase: COO91_06499.
4. L-Citrulline <=> N-(L-Arginino)succinate. ATP + L-Citrulline + L-Aspartate <=> AMP + Diphosphate + N-(L-Arginino)succinate (R01954, EC 6.3.4.5). Catalysed by argininosuccinate synthase: COO91_03629.
5. N-(L-Arginino)succinate <=> L-Arginine. N-(L-Arginino)succinate <=> Fumarate + L-Arginine (R01086, EC 4.3.2.1). Catalysed by argininosuccinate lyase: COO91_02772.
6. L-Arginine <=> CO2 + Ammonia. L-Arginine + 2 H2O <=> L-Ornithine + CO2 + 2 Ammonia (R13308, EC 3.5.3.27). Catalysed by arginine dihydrolase / ornithine cyclodeaminase: COO91_00179.

Reaction sequence 11:
1. 3-Methyl-2-oxobutanoic acid + Acetyl-CoA <=> alpha-Isopropylmalate. alpha-Isopropylmalate + CoA <=> Acetyl-CoA + 3-Methyl-2-oxobutanoic acid + H2O (R01213, EC 2.3.3.13). Catalysed by 2-isopropylmalate synthase: COO91_02258, COO91_04229, COO91_04355.
2. alpha-Isopropylmalate <=> (2R,3S)-3-Isopropylmalate. alpha-Isopropylmalate <=> 2-Isopropylmaleate + H2O (R03968, EC 4.2.1.33). Catalysed by 3-isopropylmalate/(R)-2-methylmalate dehydratase large subunit: COO91_02954; 3-isopropylmalate/(R)-2-methylmalate dehydratase small subunit: COO91_02953. Then: (2R,3S)-3-Isopropylmalate <=> 2-Isopropylmaleate + H2O (R04001, EC 4.2.1.33). Catalysed by 3-isopropylmalate/(R)-2-methylmalate dehydratase large subunit: COO91_02954; 3-isopropylmalate/(R)-2-methylmalate dehydratase small subunit: COO91_02953.
3. (2R,3S)-3-Isopropylmalate => 4-Methyl-2-oxopentanoate. (2R,3S)-3-Isopropylmalate + NAD+ <=> (2S)-2-Isopropyl-3-oxosuccinate + NADH + H+ (R04426, EC 1.1.1.85). Catalysed by 3-isopropylmalate dehydrogenase: COO91_04713. Then: 4-Methyl-2-oxopentanoate + CO2 <=> (2S)-2-Isopropyl-3-oxosuccinate (R01652). Non-enzymatic.

Reaction sequence 12:
1. D-Glucose 1-phosphate <=> dTDP-glucose. dTTP + D-Glucose 1-phosphate <=> Diphosphate + dTDP-glucose (R02328, EC 2.7.7.24). Catalysed by glucose-1-phosphate thymidylyltransferase: COO91_01281, COO91_06402.
2. dTDP-glucose <=> dTDP-4-oxo-6-deoxy-D-glucose. dTDP-glucose <=> dTDP-4-oxo-6-deoxy-D-glucose + H2O (R06513, EC 4.2.1.46). Catalysed by dTDP-glucose 4,6-dehydratase: COO91_04801.
3. dTDP-4-oxo-6-deoxy-D-glucose <=> dTDP-4-dehydro-beta-L-rhamnose (R06514, EC 5.1.3.13). Catalysed by dTDP-4-dehydrorhamnose 3,5-epimerase: COO91_02149, COO91_06401.
4. dTDP-4-dehydro-beta-L-rhamnose <=> dTDP-L-rhamnose. dTDP-L-rhamnose + NADP+ <=> dTDP-4-dehydro-beta-L-rhamnose + NADPH + H+ (R02777, EC 1.1.1.133). Catalysed by dTDP-4-dehydrorhamnose reductase: COO91_03925, COO91_06400, COO91_07512.

Reaction sequence 13:
1. Lycopene <=> gamma-Carotene (R05341, EC 5.5.1.19). Catalysed by lycopene cyclase CruA: COO91_04358; lycopene cyclase CruP: COO91_00204.
2. gamma-Carotene <=> beta-Carotene (R03824, EC 5.5.1.19). Catalysed by lycopene cyclase CruA: COO91_04358; lycopene cyclase CruP: COO91_00204.
3. beta-Carotene <=> beta-Cryptoxanthin. beta-Carotene + 2 Reduced ferredoxin + H+ + Oxygen <=> beta-Cryptoxanthin + 2 Oxidized ferredoxin + H2O (R07558, EC 1.14.13.-). Catalysed by beta-carotene hydroxylase: COO91_04752.
4. beta-Cryptoxanthin <=> Zeaxanthin. beta-Cryptoxanthin + 2 Reduced ferredoxin + H+ + Oxygen <=> Zeaxanthin + 2 Oxidized ferredoxin + H2O (R07559, EC 1.14.13.-). Catalysed by beta-carotene hydroxylase: COO91_04752.

Reaction sequence 14:
1. Dimethylallyl diphosphate + Isopentenyl diphosphate <=> Geranyl diphosphate. Dimethylallyl diphosphate + Isopentenyl diphosphate <=> Diphosphate + Geranyl diphosphate (R01658, EC 2.5.1.1). Catalysed by geranylgeranyl diphosphate synthase, type II: COO91_01269, COO91_04114.
2. Geranyl diphosphate + Isopentenyl diphosphate <=> trans,trans-Farnesyl diphosphate. Geranyl diphosphate + Isopentenyl diphosphate <=> Diphosphate + trans,trans-Farnesyl diphosphate (R02003, EC 2.5.1.10). Catalysed by geranylgeranyl diphosphate synthase, type II: COO91_01269, COO91_04114.
3. trans,trans-Farnesyl diphosphate + Isopentenyl diphosphate <=> Geranylgeranyl diphosphate. trans,trans-Farnesyl diphosphate + Isopentenyl diphosphate <=> Diphosphate + Geranylgeranyl diphosphate (R02061, EC 2.5.1.29). Catalysed by geranylgeranyl diphosphate synthase, type II: COO91_01269, COO91_04114.

Reaction sequence 15:
1. L-Serine <=> O-Acetyl-L-serine. L-Serine + Acetyl-CoA <=> O-Acetyl-L-serine + CoA (R00586, EC 2.3.1.30). Catalysed by serine O-acetyltransferase: COO91_01546, COO91_05484, COO91_06866, COO91_07591.
2. O-Acetyl-L-serine + Hydrogen sulfide <=> L-Cysteine. O-Acetyl-L-serine + Hydrogen sulfide <=> L-Cysteine + Acetate (R00897, EC 2.5.1.47). Catalysed by cysteine synthase: COO91_01548, COO91_05134, COO91_05594, COO91_06382.

Reaction sequence 16 (genes listed for only part of it):
1. 5-Phospho-alpha-D-ribose 1-diphosphate <=> 1-(5-Phospho-D-ribosyl)-ATP. 1-(5-Phospho-D-ribosyl)-ATP + Diphosphate <=> ATP + 5-Phospho-alpha-D-ribose 1-diphosphate (R01071, EC 2.4.2.17). Catalysed by ATP phosphoribosyltransferase: COO91_02537; ATP phosphoribosyltransferase regulatory subunit: COO91_05665.
2. 1-(5-Phospho-D-ribosyl)-ATP <=> Phosphoribosyl-AMP. 1-(5-Phospho-D-ribosyl)-ATP + H2O <=> Phosphoribosyl-AMP + Diphosphate (R04035, EC 3.6.1.31). Catalysed by phosphoribosyl-AMP cyclohydrolase / phosphoribosyl-ATP pyrophosphohydrolase: COO91_04212.
3. Phosphoribosyl-AMP <=> 5-(5-Phospho-D-ribosylaminoformimino)-1-(5-phosphoribosyl)-imidazole-4-carboxamide. Phosphoribosyl-AMP + H2O <=> 5-(5-Phospho-D-ribosylaminoformimino)-1-(5-phosphoribosyl)-imidazole-4-carboxamide (R04037, EC 3.5.4.19). Catalysed by phosphoribosyl-AMP cyclohydrolase / phosphoribosyl-ATP pyrophosphohydrolase: COO91_04212.
4. 5-(5-Phospho-D-ribosylaminoformimino)-1-(5-phosphoribosyl)-imidazole-4-carboxamide <=> N-(5'-Phospho-D-1'-ribulosylformimino)-5-amino-1-(5''-phospho-D-ribosyl)-4-imidazolecarboxamide (R04640, EC 5.3.1.16). Catalysed by phosphoribosylformimino-5-aminoimidazole carboxamide ribotide isomerase: COO91_06673.
5. N-(5'-Phospho-D-1'-ribulosylformimino)-5-amino-1-(5''-phospho-D-ribosyl)-4-imidazolecarboxamide <=> D-erythro-1-(Imidazol-4-yl)glycerol 3-phosphate. N-(5'-Phospho-D-1'-ribulosylformimino)-5-amino-1-(5''-phospho-D-ribosyl)-4-imidazolecarboxamide + L-Glutamine <=> D-erythro-1-(Imidazol-4-yl)glycerol 3-phosphate + 1-(5'-Phosphoribosyl)-5-amino-4-imidazolecarboxamide + L-Glutamate (R04558, EC 4.3.2.10). Catalysed by imidazole glycerol-phosphate synthase subunit HisF: COO91_06549; imidazole glycerol-phosphate synthase subunit HisH: COO91_04006.
6. D-erythro-1-(Imidazol-4-yl)glycerol 3-phosphate <=> 3-(Imidazol-4-yl)-2-oxopropyl phosphate. D-erythro-1-(Imidazol-4-yl)glycerol 3-phosphate <=> 3-(Imidazol-4-yl)-2-oxopropyl phosphate + H2O (R03457, EC 4.2.1.19). Catalysed by imidazoleglycerol-phosphate dehydratase: COO91_02426.
7. 3-(Imidazol-4-yl)-2-oxopropyl phosphate <=> L-Histidinol phosphate. L-Histidinol phosphate + 2-Oxoglutarate <=> 3-(Imidazol-4-yl)-2-oxopropyl phosphate + L-Glutamate (R03243, EC 2.6.1.9). Catalysed by histidinol-phosphate aminotransferase: COO91_02291, COO91_08701.
8. L-Histidinol phosphate <=> L-Histidinol. Reaction R03013. No gene is listed for this step.
9. L-Histidinol <=> L-Histidinal. L-Histidinol + NAD+ <=> L-Histidinal + NADH + H+ (R03012, EC 1.1.1.23). Catalysed by histidinol dehydrogenase: COO91_03989.
10. L-Histidinal <=> L-Histidine. L-Histidinal + H2O + NAD+ <=> L-Histidine + NADH + H+ (R01163, EC 1.1.1.23). Catalysed by histidinol dehydrogenase: COO91_03989.

Reaction sequence 17 (genes listed for only part of it):
1. D-Ribulose 1,5-bisphosphate <=> 2-Phosphoglycolate + 3-Phospho-D-glycerate. D-Ribulose 1,5-bisphosphate + Oxygen <=> 3-Phospho-D-glycerate + 2-Phosphoglycolate (R03140, EC 4.1.1.39). Catalysed by ribulose-bisphosphate carboxylase large chain: COO91_05985; ribulose-bisphosphate carboxylase small chain: COO91_05983.
2. 2-Phosphoglycolate <=> Glycolate. 2-Phosphoglycolate + H2O <=> Glycolate + Orthophosphate (R01334, EC 3.1.3.18). Catalysed by phosphoglycolate phosphatase: COO91_01835, COO91_03853.
3. Glycolate + Oxygen <=> Glyoxylate + Hydrogen peroxide (R00475, EC 1.1.3.15). Catalysed by glycolate dehydrogenase FAD-linked subunit: COO91_02579; glycolate dehydrogenase FAD-binding subunit: COO91_05399; glycolate dehydrogenase iron-sulfur subunit: COO91_05398.
4. Hydrogen peroxide <=> Oxygen. 2 Hydrogen peroxide <=> Oxygen + 2 H2O (R00009, EC 1.11.1.6). Catalysed by catalase: COO91_00221, COO91_05865.
5. From the product of step 3: Glyoxylate + L-Glutamate <=> 2-Oxoglutarate + Glycine. Glycine + 2-Oxoglutarate <=> Glyoxylate + L-Glutamate (R00372, EC 2.6.1.44). Catalysed by alanine-glyoxylate transaminase / serine-glyoxylate transaminase / serine-pyruvate transaminase: COO91_03061.
* Alternative to step 5: Glyoxylate => Glycine. L-Alanine + Glyoxylate <=> Pyruvate + Glycine (R00369, EC 2.6.1.44). Catalysed by alanine-glyoxylate transaminase / serine-glyoxylate transaminase / serine-pyruvate transaminase: COO91_03061.
6. Glycine <=> L-Serine. 5,10-Methylenetetrahydrofolate + Glycine + H2O <=> Tetrahydrofolate + L-Serine (R00945, EC 2.1.2.1). Catalysed by glycine hydroxymethyltransferase: COO91_02661.
7. L-Serine + Glyoxylate <=> Hydroxypyruvate + Glycine (R00588, EC 2.6.1.45). Catalysed by alanine-glyoxylate transaminase / serine-glyoxylate transaminase / serine-pyruvate transaminase: COO91_03061.
8. Hydroxypyruvate <=> D-Glycerate. Reaction R01388 or R01392. No gene is listed for this step.

This pathway is Biosynthesis of secondary metabolites - Nostoc flagelliforme.
KEGG pathway nfl01110
Class: Pathway map
